Pentose and glucuronate interconversions in Escherichia coli O17:K52:H18 (strain UMN026 / ExPEC)
Subsystem of Path2Models BMID000000141933, a genome-scale metabolic model of Escherichia coli O17:K52:H18 (strain UMN026 / ExPEC). It holds 27 reactions and 28 genes.
The model assigns no subsystems; reactions are grouped by the KEGG pathway of their KEGG reaction, so a group may be only a fragment of its pathway. Arrows are two-way because the pipeline did not curate directions.

reaction | equation | compartment | EC | gene rule | PMID
MNXR4653_i: D-Ribulose-5-phosphate 3-epimerase | D-xylulose 5-phosphate(2-) ⇌ D-ribulose 5-phosphate(2-) | intracellular | 5.1.3.1 | ECUMN_3844 | -
MNXR35612_i: ATP:D-ribulose 5-phosphotransferase | H(+) + D-ribulose 5-phosphate(2-) + ADP ⇌ ATP + D-Ribulose | intracellular | 2.7.1.16, 2.7.1.47 | ECUMN_0064 | -
MNXR3177_i: 3-dehydro-L-gulonate-6-phosphate carboxy-lyase | H(+) + 3-dehydro-L-gulonate 6-phosphate ⇌ L-xylulose 5-phosphate(2-) + CO(2) | intracellular | 4.1.1.85 | ECUMN_4094 or ECUMN_4729 | -
MNXR5347_i: L-ribulose-5-phosphate 3-epimerase | L-xylulose 5-phosphate(2-) ⇌ L-ribulose 5-phosphate(2-) | intracellular | 5.-.-.-, 5.1.3.1, 5.1.3.22 | ECUMN_4095 or ECUMN_4730 | -
MNXR4587_i: ATP:L-ribulose 5-phosphotransferase | H(+) + ADP + L-ribulose 5-phosphate(2-) ⇌ L-Ribulose + ATP | intracellular | 2.7.1.16 | ECUMN_0064 | -
MNXR765_i: L-Arabinose aldose-ketose-isomerase | L-arabinopyranose ⇌ L-Ribulose | intracellular | 5.3.1.4 | ECUMN_0063 | -
MNXR4588_i: L-ribulose-5-phosphate 4-epimerase | D-xylulose 5-phosphate(2-) ⇌ L-ribulose 5-phosphate(2-) | intracellular | 5.1.3.4 | ECUMN_0062 or ECUMN_4096 or ECUMN_4731 | -
MNXR35658_i: ATP:L-xylulose 5-phosphotransferase | H(+) + L-xylulose 5-phosphate(2-) + ADP ⇌ ATP + L-Xylulose | intracellular | 2.7.1.53 | ECUMN_4093 | -
MNXR59298_i: ATP:L-xylulose 1-phosphotransferase | ATP + L-Xylulose ⇌ ADP + L-Xylulose 1-phosphate | intracellular | 2.7.1.5 | ECUMN_4432 | -
MNXR59283_i: L-xylulose 1-phosphate glycolaldehyde-lyase (glycerone-phosphate-forming) | H(+) + glycolaldehyde + glycerone phosphate ⇌ L-Xylulose 1-phosphate | intracellular | 4.1.2.19 | ECUMN_4430 | -
MNXR165_i: ATP:3-dehydro-L-gulonate 6-phosphotransferase | H(+) + 3-dehydro-L-gulonate 6-phosphate + ADP ⇌ ATP + 3-dehydro-L-gulonate | intracellular | 2.7.1.53 | ECUMN_4093 | -
MNXR1722_i: 3-Dehydro-L-gulonate:NAD+ 2-oxidoreductase | H(+) + NADH(2-) + 2,3-diketogulonate ⇌ 3-dehydro-L-gulonate + NAD(+) | intracellular | 1.1.1.130 | ECUMN_4088 | -
MNXR5409_i: 3-Dehydro-L-gulonate:NADP+ 2-oxidoreductase | H(+) + NADPH + 2,3-diketogulonate ⇌ NADP(+) + 3-dehydro-L-gulonate | intracellular | 1.1.1.130 | ECUMN_4088 | -
MNXR24865_i: UDP-glucose:NAD+ 6-oxidoreductase | H2O + UDP-D-glucose(2-) + 2 NAD(+) ⇌ 3 H(+) + 2 NADH(2-) + UDP-alpha-D-glucuronate(3-) | intracellular | 1.1.1.22 | ECUMN_2370 | -
MNXR3421_i: D-Mannonate:NAD+ 5-oxidoreductase | H(+) + NADH(2-) + D-fructuronate ⇌ D-mannonate + NAD(+) | intracellular | 1.1.1.57 | ECUMN_4931 | -
MNXR3617_i: D-mannonate hydro-lyase | H2O + 2-dehydro-3-deoxy-D-gluconate ⇌ D-mannonate | intracellular | 4.2.1.8 | ECUMN_4930 | -
MNXR32450_i: D-Altronate:NAD+ 3-oxidoreductase | H(+) + NADH(2-) + D-Tagaturonate ⇌ D-altronate + NAD(+) | intracellular | 1.1.1.57, 1.1.1.58 | ECUMN_1789 | -
MNXR686_i: D-altronate hydro-lyase (2-dehydro-3-deoxy-D-gluconate-forming) | H2O + 2-dehydro-3-deoxy-D-gluconate ⇌ D-altronate | intracellular | 4.2.1.7 | ECUMN_3575 | -
MNXR6834_i: 2-Dehydro-3-deoxy-D-gluconate:NAD+ 5-oxidoreductase | H(+) + NADH(2-) + 3-deoxy-D-glycero-hexo-2,5-diulosonate ⇌ 2-dehydro-3-deoxy-D-gluconate + NAD(+) | intracellular | 1.1.1.125, 1.1.1.127 | ECUMN_3170 | -
MNXR59258_i: beta-D-glucuronoside glucuronosohydrolase | acceptor beta-D-glucuronoside + H2O ⇌ D-glucopyranuronate + a primary alcohol | intracellular | 3.2.1.31 | ECUMN_1906 | -
MNXR2849_i: D-glucuronate aldose-ketose-isomerase | D-glucopyranuronate ⇌ D-fructuronate | intracellular | 5.3.1.12 | ECUMN_3576 | -
MNXR35620_i: ATP:D-xylulose 5-phosphotransferase | H(+) + D-xylulose 5-phosphate(2-) + ADP ⇌ ATP + D-Xylulose | intracellular | 2.7.1.17 | ECUMN_4075 | -
MNXR32596_i: D-xylose aldose-ketose-isomerase | D-xylose ⇌ D-Xylulose | intracellular | 5.3.1.5 | ECUMN_4076 | -
MNXR37123_i: UTP:alpha-D-glucose-1-phosphate uridylyltransferase | H(+) + diphosphate(3-) + UDP-D-glucose(2-) ⇌ H(+) + UTP (3-) + alpha-D-glucose 1-phosphate(2-) | intracellular | 2.7.7.9 | ECUMN_1533 or ECUMN_2378 | -
MNXR55612_i: D-Galacturonate aldose-ketose-isomerase | D-Tagaturonate ⇌ alpha-D-galacturonate | intracellular | 5.3.1.12 | ECUMN_3576 | -
MNXR35715_i: Pectin pectylhydrolase | H2O + a pectin ⇌ methanol + Pectate | intracellular | 3.1.1.11 | ECUMN_0857 | -
MNXR6566_i: 5-Dehydro-4-deoxy-D-glucuronate ketol-isomerase | 5-dehydro-4-deoxy-D-glucuronate ⇌ 3-deoxy-D-glycero-hexo-2,5-diulosonate | intracellular | 5.3.1.17 | ECUMN_3171 | -

Genes: ECUMN_3844, ECUMN_4094, ECUMN_4729, ECUMN_4093, ECUMN_1906, ECUMN_0063, ECUMN_0064, ECUMN_0062, ECUMN_4096, ECUMN_4731, ECUMN_4095, ECUMN_4730, ECUMN_4075, ECUMN_4076, ECUMN_1533, ECUMN_2378, ECUMN_2370, ECUMN_3576, ECUMN_4931, ECUMN_4930, ECUMN_3575, ECUMN_1789, ECUMN_4088, ECUMN_0857, ECUMN_3171, ECUMN_3170, ECUMN_4432, ECUMN_4430